SRR9206344.asm1 (Gibbons-Lab/2021_microbiome_course_data): Amino acids and related molecules
Organism: an organism or community that the file does not name
13 reactions and 12 genes.
The model file names no subsystems; reactions are grouped by the subsystem or pathway that their identifiers have in BiGG, VMH, KEGG or MetaCyc, so a group may be only a fragment of its pathway.

1. Dihydroxy acid dehydratase  2 3 dihydroxy 3 methylpentanoate (DHAD3)
   (R)-2,3-Dihydroxy-3-methylpentanoate -> R 2 Oxo 3 methylpentanoate + H2O  (cytosol)
   Genes: k141_21_32
   MetaNetX MNXR97360

2. Isoleucine dehydrogenase (ILEDHr), EC 1.4.1.20, 1.4.1.9
   H2O + L-Isoleucine + NAD+ <-> R 2 Oxo 3 methylpentanoate + H+ + NADH + Ammonium  (cytosol)
   MetaNetX MNXR100816

3. Imidazole glycerol 3 phosphate synthase (IG3PS_1), EC 2.4.2.-, 4.1.3.-
   L-Glutamine + 5-[(5-phospho-1-deoxyribulos-1-ylamino)methylideneamino]-1-(5-phosphoribosyl)imidazole-4-carboxamide -> 5-Amino-1-(5-Phospho-D-ribosyl)imidazole-4-carboxamide + D-erythro-1-(Imidazol-4-yl)glycerol 3-phosphate + L-Glutamate + H+  (cytosol)
   Genes: k141_28_34 or (k141_28_32 and k141_28_34)
   Rhea 24793, 24794; KEGG R04558; MetaNetX MNXR100811

4. Imidazoleglycerol phosphate dehydratase (IGPDH_1), EC 4.2.1.19
   D-erythro-1-(Imidazol-4-yl)glycerol 3-phosphate -> H2O + 3-(Imidazol-4-yl)-2-oxopropyl phosphate  (cytosol)
   Genes: k141_28_31
   Rhea 11040, 11041; KEGG R03457; MetaNetX MNXR100813

5. Histidinol phosphate transaminase (HSTPTr), EC 2.6.1.9
   L-Glutamate + 3-(Imidazol-4-yl)-2-oxopropyl phosphate <-> 2-Oxoglutarate + L-Histidinol phosphate  (cytosol)
   Genes: k141_28_30
   Rhea 23744, 23745; KEGG R03243; MetaNetX MNXR95852

6. Ornithine transaminase (ORNTA_1), EC 2.6.1.13
   2-Oxoglutarate + L Ornithine -> L-Glutamate 5-semialdehyde + L-Glutamate  (cytosol)
   Genes: k141_48_62
   Rhea 25160, 25161; KEGG R00667; MetaNetX MNXR102220

7. Imidazolonepropionase (IZPN_1), EC 3.5.2.7
   4-Imidazolone-5-propanoate + H2O -> N-Formimidoyl-L-glutamate  (cytosol)
   Genes: k141_31_16
   Rhea 23660, 23661; KEGG R02288; MetaNetX MNXR100896

8. Ornithine carbamoyltransferase (OCBT_1), EC 2.1.3.3
   Carbamoyl phosphate + L Ornithine <-> L-Citrulline + H+ + Phosphate  (cytosol)
   Genes: k141_1_3
   Rhea 19513, 19514; KEGG R01398; MetaNetX MNXR102137

9. Phosphoribosyl AMP cyclohydrolase (PRAMPC_1), EC 3.5.4.19
   H2O + 1-(5-Phosphoribosyl)-AMP -> 1-(5-Phosphoribosyl)-5-[(5-phosphoribosylamino)methylideneamino]imidazole-4-carboxamide  (cytosol)
   Genes: k141_28_35
   Rhea 20049, 20050; KEGG R04037; MetaNetX MNXR103154

10. Tryptophanase  L cysteine (TRPAS1), EC 4.4.1.1, 4.4.1.28, 4.4.1.8
   L-Cysteine + H2O -> Hydrogen sulfide + Ammonium + Pyruvate  (cytosol)
   Genes: k141_42_126
   Rhea 24931, 24932; KEGG R00782; MetaNetX MNXR96994

11. 2 keto 4 methylthiobutyrate transamination (UNK5)
   2-keto-4-methylthiobutyrate + L-Aspartate -> L-Methionine + Oxaloacetate  (cytosol)
   Genes: k141_31_40
   MetaNetX MNXR105129

12. L methionine S oxide reductase  H2O2 (METSR_S2)
   Hydrogen peroxide + L-Methionine -> H2O + L Methionine S oxide  (cytosol)
   Genes: k141_31_17
   MetaNetX MNXR101479

13. L methionine S oxide reductase  trdrd (METSR_S1), EC 1.8.4.13, 1.8.4.14
   L Methionine S oxide + Reduced thioredoxin -> H2O + L-Methionine + Oxidized thioredoxin  (cytosol)
   Genes: k141_31_17
   KEGG R02025; MetaNetX MNXR101484